One subsystem of KBase model GCF_000219605.1, a genome-scale metabolic model of Stutzerimonas stutzeri: 37 reactions and 37 genes.
The model file names no subsystems; reactions are grouped by the subsystem or pathway that their identifiers have in BiGG, VMH, KEGG or MetaCyc, so a group may be only a fragment of its pathway.

- ATP + CMP + H+ <=> ADP + CDP in the cytosol. ATP:CMP phosphotransferase (EC 2.7.4.14, 2.7.4.25), encoded by PSTAB_RS11060.
- CDP + trdrd => H2O + dCDP + trdox in the cytosol. 2'-Deoxycytidine diphosphate:oxidized-thioredoxin 2'-oxidoreductase (EC 1.17.4.1), encoded by PSTAB_RS07685 or PSTAB_RS07690.
- ATP + dCDP <=> ADP + dCTP in the cytosol. ATP:dCDP phosphotransferase (EC 2.7.4.6), encoded by PSTAB_RS15295.
- H2O + H+ + dCTP => NH3 + dUTP in the cytosol. dCTP aminohydrolase (EC 3.5.4.13), encoded by PSTAB_RS06270.
- ATP + dUDP <=> ADP + dUTP in the cytosol. ATP:dUDP phosphotransferase (EC 2.7.4.6), encoded by PSTAB_RS15295.
- H2O + dUTP => PPi + 2 H+ + dUMP in the cytosol. dUTP nucleotidohydrolase (EC 3.6.1.19, 3.6.1.23), encoded by PSTAB_RS02525.
- H2O + dUMP => Phosphate + Deoxyuridine in the cytosol. 2'-Deoxyuridine 5'-monophosphate phosphohydrolase (EC 3.1.3.5), encoded by PSTAB_RS20440 or PSTAB_RS07355.
- 5-10-Methylenetetrahydrofolate + dUMP => dTMP + Dihydrofolate in the cytosol. 5,10-Methylenetetrahydrofolate:dUMP C-methyltransferase (EC 2.1.1.45), encoded by PSTAB_RS02220.
- H2O + dTMP => Phosphate + Thymidine in the cytosol. Thymidylate 5'-phosphohydrolase (EC 3.1.3.35, 3.1.3.5), encoded by PSTAB_RS20440.
- Phosphate + Thymidine <=> Thymine + deoxyribose-1-phosphate in the cytosol. thymidine:phosphate deoxy-alpha-D-ribosyltransferase (EC 2.4.2.2, 2.4.2.4), encoded by PSTAB_RS17875.
- ATP + H+ + dTMP <=> ADP + dTDP in the cytosol. ATP:dTMP phosphotransferase (EC 2.7.4.12, 2.7.4.13, 2.7.4.9), encoded by PSTAB_RS12905.
- ATP + dTDP <=> ADP + TTP in the cytosol. ATP:dTDP phosphotransferase (EC 2.7.4.6), encoded by PSTAB_RS15295.
- ATP + H+ + dCMP <=> ADP + dCDP in the cytosol. ATP:dCMP phosphotransferase (EC 2.7.4.14, 2.7.4.25), encoded by PSTAB_RS11060.
- NADPH + H+ + trdox <=> NADP + trdrd in the cytosol. NADPH:oxidized-thioredoxin oxidoreductase (EC 1.6.4.5, 1.8.1.9), encoded by PSTAB_RS11835 and PSTAB_RS17510 and PSTAB_RS10845.
- CTP + trdrd => H2O + dCTP + trdox in the cytosol. 2'-Deoxyuridine 5'-triphosphate:oxydized-thioredoxin 2'-oxidoreductase (EC 1.17.4.2), encoded by PSTAB_RS17275.
- UTP + trdrd => H2O + dUTP + trdox in the cytosol. 2'-Deoxyuridine 5'-triphosphate:oxydized-thioredoxin 2'-oxidoreductase (EC 1.17.4.2), encoded by PSTAB_RS17275.
- UDP + trdrd => H2O + dUDP + trdox in the cytosol. 2'-Deoxyuridine 5'-diphosphate:oxidized-thioredoxin 2'-oxidoreductase (EC 1.17.4.1), encoded by PSTAB_RS07685 or PSTAB_RS07690.
- ATP + CDP <=> ADP + CTP in the cytosol. ATP:CDP phosphotransferase (EC 2.7.4.6), encoded by PSTAB_RS15295.
- ATP + NH3 + UTP <=> ADP + Phosphate + CTP + 2 H+ in the cytosol. UTP:ammonia ligase(ADP-forming) (EC 6.3.4.2), encoded by PSTAB_RS07285.
- H2O + CTP + H+ => NH3 + UTP in the cytosol. CTP aminohydrolase (EC 3.5.4.13), encoded by PSTAB_RS06270.
- H2O + ATP + L-Glutamine + UTP => ADP + Phosphate + L-Glutamate + CTP + 2 H+ in the cytosol. UTP:L-glutamine amido-ligase (ADP-forming) (EC 6.3.4.2), encoded by PSTAB_RS07285.
- ATP + UDP <=> ADP + UTP in the cytosol. ATP:UDP phosphotransferase (EC 2.7.4.6), encoded by PSTAB_RS15295.
- H2O + dCMP => Phosphate + Deoxycytidine in the cytosol. 2'-Deoxycytidine 5'-monophosphate phosphohydrolase (EC 3.1.3.-, 3.1.3.5), encoded by PSTAB_RS20440.
- H2O + H+ + Cytosine => NH3 + Uracil in the cytosol. Cytosine aminohydrolase (EC 3.5.4.1), encoded by PSTAB_RS17570.
- Uracil + ribose-5-phosphate => H2O + Pseudouridine 5'-phosphate in the cytosol. uracil hydro-lyase (adding D-ribose 5-phosphate;pseudouridine-5'-phosphate-forming) (EC 3.2.-.-, 4.2.1.70), encoded by (PSTAB_RS16650 and PSTAB_RS08355 and PSTAB_RS06905) or (PSTAB_RS18275 and PSTAB_RS12970 and PSTAB_RS11000 and PSTAB_RS17915 and PSTAB_RS06750 and PSTAB_RS06250).
- Uracil + PRPP => PPi + H+ + UMP in the cytosol. UMP:diphosphate phospho-alpha-D-ribosyltransferase (EC 2.4.2.9), encoded by PSTAB_RS15985 and PSTAB_RS19455.
- H2O + UMP => Phosphate + Uridine in the cytosol. Uridine 5'-monophosphate phosphohydrolase (EC 3.1.3.5), encoded by PSTAB_RS20440.
- ATP + H+ + UMP => ADP + UDP in the cytosol. ATP:UMP phosphotransferase (EC 2.7.4.14, 2.7.4.22, 2.7.4.4), no gene assigned.
- PRPP + Orotate => PPi + H+ + Orotidylic acid in the cytosol. Orotidine-5'-phosphate:diphosphate phospho-alpha-D-ribosyl-transferase (EC 2.4.2.10), encoded by PSTAB_RS02500.
- H+ + Orotidylic acid => CO2 + UMP in the cytosol. orotidine-5'-phosphate carboxy-lyase (UMP-forming) (EC 4.1.1.23), encoded by PSTAB_RS12810.
- H2O + S-Dihydroorotate <=> H+ + N-Carbamoyl-L-aspartate in the cytosol. (S)-Dihydroorotate amidohydrolase (EC 3.5.2.3), encoded by PSTAB_RS19465 and PSTAB_RS05525.
- H2O + CMP => Phosphate + Cytidine in the cytosol. Cytidine-5'-monophosphate phosphohydrolase (EC 3.1.3.5, 3.1.3.91), encoded by PSTAB_RS20440.
- ITP + Cytidine <=> CMP + H+ + IDP in the cytosol. ITP:cytidine 5'-phosphotransferase (EC 2.7.1.48), encoded by PSTAB_RS11060.
- H2O + H+ + 5-Methylcytosine => NH3 + Thymine in the cytosol. 5-Methylcytosine aminohydrolase (EC 3.5.4.1), encoded by PSTAB_RS17570.
- H2O + UppppU => UTP + H+ + UMP in the cytosol. P1,P4-bis(5'-uridyl)-tetraphosphate uridylohydrolase (EC 3.6.1.17), encoded by PSTAB_RS03225 and PSTAB_RS14770.
- H2O + 2 ATP + L-Glutamine + H2CO3 => 2 ADP + Phosphate + L-Glutamate + 2 H+ + Carbamoylphosphate in the cytosol. hydrogen-carbonate:L-glutamine amido-ligase (ADP-forming, carbamate-phosphorylating) (EC 6.3.5.5), encoded by PSTAB_RS16725 and PSTAB_RS16730.
- L-Aspartate + Carbamoylphosphate => Phosphate + H+ + N-Carbamoyl-L-aspartate in the cytosol. Carbamoyl-phosphate:L-aspartate carbamoyltransferase (EC 2.1.3.2), encoded by PSTAB_RS19460.

Genes: PSTAB_RS11060, PSTAB_RS15295, PSTAB_RS20440, PSTAB_RS17275, PSTAB_RS12810, PSTAB_RS17570, PSTAB_RS02500, PSTAB_RS19465, PSTAB_RS05525, PSTAB_RS17875, PSTAB_RS16650, PSTAB_RS08355, PSTAB_RS06905, PSTAB_RS18275, PSTAB_RS12970, PSTAB_RS11000, PSTAB_RS17915, PSTAB_RS06750, PSTAB_RS06250, PSTAB_RS15985, PSTAB_RS19455, PSTAB_RS07285, PSTAB_RS19460, PSTAB_RS03225, PSTAB_RS14770, PSTAB_RS06270, PSTAB_RS16725, PSTAB_RS16730, PSTAB_RS07685, PSTAB_RS07690, PSTAB_RS07355, PSTAB_RS02525, PSTAB_RS12905, PSTAB_RS11835, PSTAB_RS17510, PSTAB_RS10845, PSTAB_RS02220

Subsystem: Pyrimidine metabolism